Cyanoamino acid metabolism - Salmonella enterica subsp. enterica serovar Typhimurium U288
KEGG pathway setu00460
Organism: Salmonella enterica subsp. enterica serovar Typhimurium U288 (Prokaryotes > Bacteria > Enterobacteria > Salmonella)
Genes are placed on KEGG's reference pathway by orthology. The organism may not use every step.
Class: Metabolism > Metabolism of other amino acids

[Reactions]
- L-Aspartate => L-Asparagine. ATP + L-Aspartate + Ammonia <=> AMP + Diphosphate + L-Asparagine (R00483, EC 6.3.1.1). Catalysed by aspartate--ammonia ligase: STU288_19615.
- L-Asparagine => L-Aspartate. L-Asparagine + H2O <=> L-Aspartate + Ammonia (R00485, EC 3.5.1.1). Catalysed by L-asparaginase: ansA (STU288_02795), ansB (STU288_15720), STU288_18175; L-asparaginase / beta-aspartyl-peptidase: STU288_10170.
- 3-Cyano-L-alanine => gamma-Glutamyl-beta-cyanoalanine. 3-Cyano-L-alanine + L-Glutamate <=> gamma-Glutamyl-beta-cyanoalanine + H2O (R03970, EC 2.3.2.2). Catalysed by gamma-glutamyltranspeptidase / glutathione hydrolase: ggt (STU288_17945).
- 3-Aminopropiononitrile => gamma-Glutamyl-beta-aminopropiononitrile. 3-Aminopropiononitrile + L-Glutamate <=> gamma-Glutamyl-beta-aminopropiononitrile + H2O (R03971, EC 2.3.2.2). Catalysed by gamma-glutamyltranspeptidase / glutathione hydrolase: ggt.
- Dhurrin => (S)-4-Hydroxymandelonitrile. Dhurrin + H2O <=> (S)-4-Hydroxymandelonitrile + beta-D-Glucose (R10035, EC 3.2.1.21). Catalysed by beta-glucosidase: STU288_07215.
- Glycine <=> L-Serine. 5,10-Methylenetetrahydrofolate + Glycine + H2O <=> Tetrahydrofolate + L-Serine (R00945, EC 2.1.2.1). Catalysed by glycine hydroxymethyltransferase: glyA (STU288_09135).
- Prunasin => Mandelonitrile. Prunasin + H2O <=> Mandelonitrile + D-Glucose (R02558, EC 3.2.1.21). Catalysed by beta-glucosidase: STU288_07215.
- Amygdalin => Prunasin. Prunasin + D-Glucose <=> Amygdalin + H2O (R02985, EC 3.2.1.21). Catalysed by beta-glucosidase: STU288_07215.
- Lotaustralin => (2R)-2-Hydroxy-2-methylbutanenitrile. Lotaustralin + H2O <=> (2R)-2-Hydroxy-2-methylbutanenitrile + beta-D-Glucose (R10039, EC 3.2.1.21). Catalysed by beta-glucosidase: STU288_07215.
- Linamarin => Acetone cyanohydrin. Linamarin + H2O <=> Acetone cyanohydrin + beta-D-Glucose (R10040, EC 3.2.1.21). Catalysed by beta-glucosidase: STU288_07215.

[Compounds on the reference map, across all species]
Ammonia; Glycine; L-Aspartate; L-Serine; L-Phenylalanine; L-Tyrosine; L-Cysteine; L-Asparagine; L-Valine; Glutamate; L-Isoleucine; Formamide; Mandelonitrile; Prunasin; Hydrogen cyanide; Alanine; Linamarin; 3-Cyano-L-alanine; Acetone cyanohydrin; N-Hydroxy-L-tyrosine; (E)-2-Methylpropanal oxime; (S)-4-Hydroxymandelonitrile; (E)-4-Hydroxyphenylacetaldoxime; Dhurrin; 3-Aminopropiononitrile; gamma-Glutamyl-beta-cyanoalanine; alpha-Aminopropiononitrile; gamma-Amino-gamma-cyanobutanoate; gamma-Glutamyl-beta-aminopropiononitrile; Amygdalin; Lotaustralin; N,N-Dihydroxy-L-tyrosine; Phenylacetonitrile; (Z)-Phenylacetaldehyde oxime; (2R)-2-Hydroxy-2-methylbutanenitrile; (E)-2-Methylbutanal oxime; N-Hydroxy-L-phenylalanine; (E)-Phenylacetaldoxime; N,N-Dihydroxy-L-phenylalanine; N-Hydroxy-L-isoleucine; N,N-Dihydroxy-L-isoleucine; (Z)-2-Methylbutanal oxime; N-Hydroxy-L-valine; N,N-Dihydroxy-L-valine; (Z)-2-Methylpropanal oxime

[Related pathways]
- Alanine, aspartate and glutamate metabolism; Glycine, serine and threonine metabolism; Cysteine and methionine metabolism; Valine, leucine and isoleucine biosynthesis; Tyrosine metabolism; Phenylalanine metabolism; beta-Alanine metabolism; Selenocompound metabolism; D-Amino acid metabolism; Glutathione metabolism; Nitrogen metabolism
